AGORA2 Escherichia coli MS 124 1: Xenobiotics metabolism
Organism: Escherichia coli MS 124 1
34 reactions and 40 genes.

1. 2-Aryl-2-methylmalonate carboxy-lyase (AMMCL)
   2-Aryl-2-methylmalonate + H+ <=> 2-Arylpropionate + CO2  (cytosol)
   Genes: HMPREF9347_RS11135 or WP_001283499.1

2. alcophosphamide:NAD+ oxidoreductase (APOR)
   Aldophosphamide + H+ + NADH <=> Alcophosphamide + NAD+  (cytosol)
   Genes: HMPREF9347_RS25120 or HMPREF9347_RS05260 or HMPREF9347_RS11405 or WP_000855625.1 or HMPREF9347_RS11540 or HMPREF9347_RS10845 or WP_000737352.1

3. 2-carboxybenzaldehyde dehydrogenase (CBZALDDH)
   H2O + NAD+ + o-Formylbenzoic acid <=> 2 H+ + NADH + Phthalate  (cytosol)
   Genes: WP_001289162.1 or HMPREF9347_RS21470 or WP_000799956.1

4. Cyclohexylamine:oxygen oxidoreductase (deaminating) (CHAOR)
   Cyclohexylamine + H2O + O2 => Cyclohexanone + Hydrogen peroxide + Ammonium  (cytosol)
   Genes: HMPREF9347_RS18825 or WP_001094499.1

5. (1-Hydroxycyclohexan-1-yl)acetyl-CoA cyclohexanone-lyase (HCHACHL)
   (1-Hydroxycyclohexan-1-yl)acetyl-CoA <=> Acetyl-CoA + Cyclohexanone + H+  (cytosol)
   Genes: WP_001013499.1 or HMPREF9347_RS24990

6. cis-3-Chloro-2-propene-1-ol:NAD+ oxidoreductase (CLPOR)
   cis-3-Chloro-2-propene-1-ol + NAD+ <=> cis-3-Chloroallyl aldehyde + H+ + NADH  (cytosol)
   Genes: HMPREF9347_RS10845 or HMPREF9347_RS11540 or WP_000737352.1 or HMPREF9347_RS25120 or HMPREF9347_RS11405 or WP_000855625.1 or HMPREF9347_RS05260

7. Cephalosporin-C acetylhdrolase (CSPRNAH)
   Cephalosporin C + H2O <=> Acetate + Deacetylcephalosporin C + H+  (cytosol)
   Genes: WP_001296987.1

8. Malonyl-CoA:3,4-dichloroaniline N-malonyltransferase (DCAMT)
   3,4-Dichloroaniline + Malonyl-CoA <=> N-(3,4-Dichlorophenyl)-malonamate + CoA  (cytosol)
   Genes: WP_000187900.1 or HMPREF9347_RS01135

9. Dichloromethane chloride-lyase (chloride-hydrolysing) (DCMTHCL)
   Dichloromethane + H2O <=> 2 Hydrochloric Acid + formaldehyde  (cytosol)
   Genes: HMPREF9347_RS23230 or HMPREF9347_RS15535 or WP_000281680.1

10. formaldehyde:NAD+ oxidoreductase (mycothiol-formylating) (FALDOR)
   formaldehyde + Mycothiol + NAD+ <=> H+ + NADH + S-Formylmycothiol  (cytosol)
   Genes: WP_000799956.1 or HMPREF9347_RS21470 or WP_001289162.1

11. 5,6-dihydro-5-fluorouracil amidohydrolase (DHFUAH)
   5,6-Dihydro-5-fluorouracil + H2O <=> alpha-Fluoro-beta-ureidopropionic acid + H+  (cytosol)
   Genes: HMPREF9347_RS00490 or HMPREF9347_RS20420

12. 5-deoxy-5-fluorocytidine aminohydrolase (DOFCAH)
   5-Deoxy-5-fluorocytidine + H2O + H+ <=> 5-Deoxy-5-fluorouridine + Ammonium  (cytosol)
   Genes: HMPREF9347_RS24180

13. ATP:5-fluorodeoxyuridine 5-phosphotransferase (FDOUPT)
   5-Fluorodeoxyuridine + ATP <=> 5-Fluorodeoxyuridine monophosphate + ADP  (cytosol)
   Genes: WP_001173673.1

14. ATP:5-fluorouridine 5-phosphotransferase (FUDNPT)
   5-Fluorouridine + ATP <=> 5-Fluorouridine monophosphate + ADP  (cytosol)
   Genes: HMPREF9347_RS11845 or WP_000808376.1

15. 5-fluorouridine monophosphate:diphosphate phospho-alpha-D-ribosyl-transferase (FUMNPRT)
   5-Fluorouracil + H+ + 5-Phospho-alpha-D-ribose 1-diphosphate <=> 5-Fluorouridine monophosphate + Diphosphate  (cytosol)
   Genes: WP_000334220.1 or HMPREF9347_RS17570

16. ATP:guanidinoethyyl-methyl-phosphate phosphotransferase (GEMPPT)
   ATP + Guanidinoethyl methyl phosphate <=> ADP + H+ + N-Phosphoguanidinoethyl methyl phosphate  (cytosol)
   Genes: WP_000529576.1 or HMPREF9347_RS19180

17. 4-Hydroxybenzoylformate carboxy-lyase (HBZLFCL)
   4-Hydroxybenzoylformate + H+ <=> 4-Hydroxybenzaldehyde (iJN746) + CO2  (cytosol)
   Genes: HMPREF9347_RS06205

18. Trichloroethanol:NAD+ Oxidoreductase (HMR_7038), EC 1.1.1.1
   Chloral Hydrate + H+ + NADH => Trichloroethanol + H2O + NAD+  (cytosol)
   Genes: HMPREF9347_RS25120 or WP_000855625.1 or HMPREF9347_RS11405 or HMPREF9347_RS05260 or HMPREF9347_RS11540 or HMPREF9347_RS10845 or WP_000737352.1

19. 4-Hydroxymethylsalicylaldehyde: NAD+ Oxidoreductase (HMSALDOR)
   2-Hydroxy-4-hydroxymethyl-benzaldehyde + H2O + NAD+ <=> 4-Hydroxymethylsalicylate + 2 H+ + NADH  (cytosol)
   Genes: HMPREF9347_RS21470 or WP_001289162.1 or WP_000799956.1

20. 1-Hydroxy-2-naphthaldehyde: NAD+ Oxidoreductase (HNALDOR)
   1-Hydroxy-2-naphthaldehyde + H2O + NAD+ <=> 1-Hydroxy-2-naphthoate + 2 H+ + NADH  (cytosol)
   Genes: WP_001289162.1 or HMPREF9347_RS21470 or WP_000799956.1

21. 2-hydroxy-6-oxocyclohexane-1-carbonyl-CoA hydrolase (decyclizing) (HOCHCCOAH)
   6-Oxo-2-hydroxycyclohexane-1-carboxyl-CoA + H2O <=> 3-Hydroxypimelyl-CoA + H+  (cytosol)
   Genes: HMPREF9347_RS24975 or HMPREF9347_RS03680 or WP_000425460.1

22. 4-hydroxy-5-phenyltetrahydro-1,3-oxazin-2-one:NAD+ oxidoreductase (HPTHOOR)
   4-Hydroxy-5-phenyltetrahydro-1,3-oxazin-2-one + NAD+ <=> 5-Phenyl-1,3-oxazinane-2,4-dione + H+ + NADH  (cytosol)
   Genes: HMPREF9347_RS11405 or WP_000855625.1 or HMPREF9347_RS05260 or HMPREF9347_RS25120 or WP_000737352.1 or HMPREF9347_RS10845 or HMPREF9347_RS11540

23. 3-Isopropylbut-3-enoyl-CoA thioesterase (IPBET)
   3-Isopropylbut-3-enoyl-CoA + H2O <=> 3-Isopropylbut-3-enoic acid + CoA + 2 H+  (cytosol)
   Genes: HMPREF9347_RS03680 or WP_000425460.1 or HMPREF9347_RS24975

24. 2-Ketocyclohexane-1-carboxyl-CoA Hydrolase (KCHCCOAH)
   2-Oxocyclohexane-1-carbonyl-CoA + H2O <=> 2 H+ + Pimeloyl-CoA  (cytosol)
   Genes: HMPREF9347_RS03680 or WP_000425460.1 or HMPREF9347_RS24975

25. ATP:5-methyldeoxycytidine-5-phosphate phosphotransferase (MDOCPPT)
   ATP + Deoxy-5-methylcytidylate <=> 5-Methyldeoxycytidine diphosphate + ADP  (cytosol)
   Genes: WP_000224573.1

26. 3-Methylsalicylaldehyde: NAD+ Oxidoreductase (MSALDOR)
   H2O + 2-Hydroxy-3-methylbenzaldehyde + NAD+ <=> 3-Methylsalicylate + 2 H+ + NADH  (cytosol)
   Genes: WP_000799956.1 or HMPREF9347_RS21470 or WP_001289162.1

27. 1-Naphthaldehyde: NAD+ Oxidoreductase (NPTHALDOR)
   1-Naphthaldehyde + H2O + NAD+ <=> alpha-Naphthoic acid + 2 H+ + NADH  (cytosol)
   Genes: HMPREF9347_RS21470 or WP_001289162.1 or WP_000799956.1

28. 2-Naphthaldehyde: NAD+ Oxidoreductase (NPTHLTOR)
   2-Naphthaldehyde + H2O + NAD+ <=> beta-Naphthoic acid + 2 H+ + NADH  (cytosol)
   Genes: WP_000799956.1 or WP_001289162.1 or HMPREF9347_RS21470

29. Penicillin hydrolase (PCNH)
   H2O + Penicillin <=> H+ + Penicilloic acid  (cytosol)
   Genes: HMPREF9347_RS00490 or HMPREF9347_RS20420

30. Penicillin G Hydrolase (PNCLNH)
   H2O + Penicillin G => Benzylpenicilloic acid + H+  (cytosol)
   Genes: HMPREF9347_RS00490 or HMPREF9347_RS20420

31. 2-phenyl-1,3-propanediol monocarbamate:NAD+ oxidoreductase (PPDMCOR)
   2-Phenyl-1,3-propanediol monocarbamate + NAD+ <=> 3-Carbamoyl-2-phenylpropionaldehyde + H+ + NADH  (cytosol)
   Genes: WP_000855625.1 or HMPREF9347_RS11405 or HMPREF9347_RS05260 or HMPREF9347_RS25120 or WP_000737352.1 or HMPREF9347_RS11540 or HMPREF9347_RS10845

32. trans-3-Chloro-2-propene-1-ol:NAD+ oxidoreductase (TCLPOR)
   NAD+ + trans-3-Chloro-2-propene-1-ol <=> H+ + NADH + trans-3-Chloroallyl aldehyde  (cytosol)
   Genes: WP_000737352.1 or HMPREF9347_RS11540 or HMPREF9347_RS10845 or HMPREF9347_RS05260 or HMPREF9347_RS11405 or WP_000855625.1 or HMPREF9347_RS25120

33. 6-thioinosine 5-monophosphate:NAD+ oxidoreductase (TIMNPOR)
   6-Thioinosine 5-monophosphate + H2O + NAD+ <=> 6-Thioxanthine 5-monophosphate + H+ + NADH  (cytosol)
   Genes: WP_001299507.1

34. ATP:viomycin O-phosphotransferase (VMCNPT)
   ATP + Viomycin <=> ADP + H+ + O-Phosphoviomycin  (cytosol)
   Genes: HMPREF9347_RS19765 or WP_000002907.1

Genes: HMPREF9347_RS11135, WP_001283499.1, HMPREF9347_RS25120, HMPREF9347_RS05260, HMPREF9347_RS11405, WP_000855625.1, HMPREF9347_RS11540, HMPREF9347_RS10845, WP_000737352.1, WP_001289162.1, HMPREF9347_RS21470, WP_000799956.1, HMPREF9347_RS18825, WP_001094499.1, WP_001296987.1, WP_000187900.1, HMPREF9347_RS01135, HMPREF9347_RS23230, HMPREF9347_RS15535, WP_000281680.1, HMPREF9347_RS00490, HMPREF9347_RS20420, HMPREF9347_RS24180, WP_001173673.1, HMPREF9347_RS11845, WP_000808376.1, WP_000334220.1, HMPREF9347_RS17570, WP_000529576.1, HMPREF9347_RS19180, HMPREF9347_RS06205, WP_001013499.1, HMPREF9347_RS24990, HMPREF9347_RS24975, HMPREF9347_RS03680, WP_000425460.1, WP_000224573.1, WP_001299507.1, HMPREF9347_RS19765, WP_000002907.1